A KEGG organism pathway
Organism: Ureaplasma parvum serovar 3 ATCC 27815 (Prokaryotes > Bacteria > Mycoplasmatota > Ureaplasma)
Projected from a reference pathway through KEGG orthologs, so not all of it need apply to this organism.

## Reactions
* Adenylyl-[sulfur-carrier protein] => Thiocarboxy-[sulfur-carrier protein]. [Enzyme]-S-sulfanylcysteine + Adenylyl-[sulfur-carrier protein] + Reduced acceptor <=> AMP + Thiocarboxy-[sulfur-carrier protein] + [Enzyme]-cysteine + Acceptor (R07461, EC 2.8.1.4). Catalysed by tRNA uracil 4-sulfurtransferase: thiI (UPA3_0436).
* Thiamin monophosphate => Thiamine. Thiamin monophosphate + H2O <=> Thiamine + Orthophosphate (R02135, EC 3.1.3.100). Catalysed by ribosome biogenesis GTPase / thiamine phosphate phosphatase: rsgA (UPA3_0224).
* Thiamin diphosphate => Thiamin monophosphate. Thiamin diphosphate + H2O <=> Thiamin monophosphate + Orthophosphate (R00615, EC 3.6.1.-). Catalysed by ribosome biogenesis GTPase / thiamine phosphate phosphatase: rsgA.
* Thiamin diphosphate => Thiamin triphosphate. Thiamin diphosphate + ADP <=> Thiamin triphosphate + AMP (R11319, EC 2.7.4.3). Catalysed by adenylate kinase: adk (UPA3_0259).

This pathway is Thiamine metabolism - Ureaplasma parvum serovar 3 ATCC 27815.
KEGG pathway upa00730
Class: Metabolism > Metabolism of cofactors and vitamins
